Folate metabolism in Streptococcus intermedius F0413
Subsystem of AGORA2 Streptococcus intermedius F0413, a genome-scale metabolic model of Streptococcus intermedius F0413, version 2.01. It holds 19 reactions and 22 genes.

1. 5-Formyltetrahydrofolate:L-glutamate N-formiminotransferase
   5-formyltetrahydrofolate(2-) + L-glutamate <=> H+ + N-Formyl-L-glutamate + 5,6,7,8-Tetrahydrofolate  (cytosol)
   Genes: WP_003073675.1 or HMPREF9177_RS04870

2. Dihydrofolate Reductase, EC 1.5.1.3
   7,8-Dihydrofolate + H+ + NADPH <=> NADP+ + 5,6,7,8-Tetrahydrofolate  (cytosol)
   Genes: 883167.4.602_12.peg

3. TetrahydrofolateL-glutamate gamma-ligase (ADP-forming), EC 6.3.2.17
   ATP + L-glutamate + 5,6,7,8-Tetrahydrofolate => ADP + H+ + phosphate + Tetrahydrofolyl-[Glu](2)  (cytosol)
   Genes: 883167.4.1166_11_19.peg or 883167.4.1796_11_19.peg

4. Formate-Tetrahydrofolate Ligase, EC 6.3.2.17
   ATP + Formate + 5,6,7,8-Tetrahydrofolate => 10-Formyltetrahydrofolate + ADP + phosphate  (cytosol)
   Genes: WP_003072321.1 or HMPREF9177_RS01335

5. Folylpolyglutamate Synthetase (10Fthf), EC 6.3.2.17
   10-Formyltetrahydrofolate + ATP + 4 L-glutamate => 10-formyltetrahydrofolate-[Glu](5) + ADP + 3 H2O + H+ + phosphate  (cytosol)
   Genes: (HMPREF9177_RS05845 or HMPREF9177_RS08970 or WP_003074067.1 or WP_003075273.1) and (HMPREF9177_RS05845 or HMPREF9177_RS08970)

6. Methenyltetrahydrofolate Cyclohydrolase, EC 3.5.4.9
   H2O + 5,10-Methenyltetrahydrofolate <=> 10-Formyltetrahydrofolate + H+  (cytosol)
   Genes: (HMPREF9177_RS01335 or WP_003072321.1) or (HMPREF9177_RS00420 and HMPREF9177_RS00420)

7. Glutamate formiminotransferase (EC 2.1.2.5) @ Glutamate formyltransferase
   5-Formiminotetrahydrofolate + L-glutamate <=> N-Formimidoyl-L-glutamate + H+ + 5,6,7,8-Tetrahydrofolate  (cytosol)
   Genes: WP_003073675.1 or HMPREF9177_RS04870

8. Glycine Cleavage System, EC 2.1.2.10
   Glycine + NAD+ + 5,6,7,8-Tetrahydrofolate => CO2 + 5,10-Methylenetetrahydrofolate + NADH + Ammonium  (cytosol)
   Genes: WP_003075098.1 or HMPREF9177_RS08525

9. Methylenetetrahydrofolate Dehydrogenase (NADP), EC 1.5.1.5
   5,10-Methylenetetrahydrofolate + NADP+ <=> 5,10-Methenyltetrahydrofolate + NADPH  (cytosol)
   Genes: HMPREF9177_RS00420 and HMPREF9177_RS00420

10. aminomethyltransferase
   5-formyltetrahydrofolate(2-) + H+ <=> H2O + 5,10-Methenyltetrahydrofolate  (cytosol)
   Genes: WP_003075098.1 or HMPREF9177_RS08525

11. rxn03005
   N2-Formyl-N1-(5-phospho-D-ribosyl)glycinamide + 2 H+ + 5,6,7,8-Tetrahydrofolate <=> N1-(5-Phospho-D-ribosyl)glycinamide + H2O + 5,10-Methenyltetrahydrofolate  (cytosol)
   Genes: HMPREF9177_RS08525 or WP_003075098.1

12. 5-Methyltetrahydrofolate:NAD+ Oxidoreductase / Ec:1.5.1.20
   5-Methyltetrahydrofolate + NAD+ <=> 2 H+ + 5,10-Methylenetetrahydrofolate + NADH  (cytosol)

13. alkaline phosphatase (Dihydroneopterin), EC 3.1.3.1
   7,8-dihydroneopterin 3-triphosphate(4-) + 3 H2O => Dihydroneopterin + 2 H+ + 3 phosphate  (cytosol)
   Genes: WP_003073089.1

14. Meso-diaminopimelate D-dehydrogenase, EC 1.4.1.16
   meso-2,6-Diaminoheptanedioate + H2O + NADP+ <=> H+ + L-2-Amino-6-oxopimelate + NADPH + Ammonium  (cytosol)
   Genes: 883167.4.44.peg

15. dihydropteroate synthase, EC 2.5.1.15
   2-Amino-4-hydroxy-6-hydroxymethyl-7,8-dihydropteridine + 4-Aminobenzoate => Dihydropteroate + H2O  (cytosol)
   Genes: WP_003073065.1

16. dihydrofolate synthase, EC 6.3.2.12
   ATP + Dihydropteroate + L-glutamate => ADP + 7,8-Dihydrofolate + H+ + phosphate  (cytosol)
   Genes: 883167.4.1166_11_19.peg or 883167.4.1796_11_19.peg

17. dihydrofolate reductase, EC 1.5.1.3
   7,8-Dihydrofolate + NADP+ <=> Folate + NADPH  (cytosol)
   Genes: DQN42_RS04055 [WP_003072921.1] or HMPREF9177_RS02940

18. Dihydroneopterin triphosphate pyrophosphatase, EC 3.6.1.-
   7,8-dihydroneopterin 3-triphosphate(4-) + H2O => Dihydroneopterin monophosphate + H+ + Diphosphate  (cytosol)
   Genes: 883167.4.230_4.peg

19. 5-Formethyltetrahydrofolate Cyclo-Ligase, EC 6.3.3.2
   5-formyltetrahydrofolate(2-) + ATP => ADP + 5,10-Methenyltetrahydrofolate + phosphate  (cytosol)
   Genes: WP_003073950.1 or HMPREF9177_RS05575